One subsystem of KBase model GCF_001262035.1, a genome-scale metabolic model of Aggregatibacter aphrophilus: 7 reactions and 3 genes.
The model file names no subsystems; reactions are grouped by the subsystem or pathway that their identifiers have in BiGG, VMH, KEGG or MetaCyc, so a group may be only a fragment of its pathway.

1. Undecaprenyl-diphosphate phosphohydrolase, EC 3.6.1.27
   H2O + Bactoprenyl diphosphate → Phosphate + 2 H+ + Undecaprenylphosphate  (cytosol)
   KEGG R05627

2. UDPMurAc(oyl-L-Ala-D-gamma-Glu-L-Lys-D-Ala-D-Ala):undecaprenyl-phosphate phospho-N-acetylmuramoyl-pentapeptide-transferase, EC 2.7.8.13
   Undecaprenylphosphate + UDPMurAc(oyl-L-Ala-D-gamma-Glu-L-Lys-D-Ala-D-Ala) ⇌ UMP + MurAc(oyl-L-Ala-D-gamma-Glu-L-Lys-D-Ala-D-Ala)-diphospho- undecaprenol  (cytosol)
   Genes: ADJ80_RS05510
   KEGG R05629

3. UDP-N-acetylmuramoyl-L-alanyl-gamma-D-glutamyl-meso-2,6-diaminopimeloyl-D-alanyl-D-alanine:undecaprenyl-phosphate phospho-N-acetylmuramoyl-pentapeptide-transferase, EC 2.7.8.13
   Undecaprenylphosphate + UDP-N-acetylmuramoyl-L-alanyl-D-glutamyl-6-carboxy-L-lysyl-D-alanyl- D-alanine ⇌ UMP + Undecaprenyl-diphospho-N-acetylmuramoyl-L-alanyl-D-glutamyl-meso-2-6-diaminopimeloyl-D-alanyl-D-alanine  (cytosol)
   Genes: ADJ80_RS05510
   KEGG R05630

4. UDP-N-acetyl-D-glucosamine:undecaprenyl-diphospho-N-acetylmuramoyl-L-alanyl-gamma-D-glutamyl-meso-2,6-diaminopimeloyl-D-alanyl-D-alanine 4-beta-N-acetylglucosaminlytransferase, EC 2.4.1.227
   UDP-N-acetylglucosamine + Undecaprenyl-diphospho-N-acetylmuramoyl-L-alanyl-D-glutamyl-meso-2-6-diaminopimeloyl-D-alanyl-D-alanine ⇌ UDP + Undecaprenyl-diphospho-N-acetylmuramoyl--N-acetylglucosamine-L-ala-D-glu-meso-2-6-diaminopimeloyl-D-ala-D-ala  (cytosol)
   Genes: ADJ80_RS05525
   KEGG R05032

5. Undecaprenyl-diphospho-N-acetylmuramoyl-(N-acetylglucosamine)-, EC 6.3.1.2
   ATP + NH3 + Undecaprenyl-diphospho-N-acetylmuramoyl--N-acetylglucosamine-L-ala-D-glu-meso-2-6-diaminopimeloyl-D-ala-D-ala → ADP + Phosphate + H+ + Undecaprenyl-diphospho-N-acetylmuramoyl-(N-acetylglucosamine)-L-alanyl-D-glutaminyl-meso-2,6-diaminopimeloyl-D-alanyl-D-alanine  (cytosol)
   Genes: ADJ80_RS05250

6. UDP-N-acetyl-D-glucosamine:N-acetyl-alpha-D-muramyl(oyl-L-Ala-gamma-D-Glu-L-Lys-D-Ala-D-Ala)-diphosphoundecaprenol 4-beta-N-acetylglucosaminlytransferase, EC 2.4.1.227
   UDP-N-acetylglucosamine + MurAc(oyl-L-Ala-D-gamma-Glu-L-Lys-D-Ala-D-Ala)-diphospho- undecaprenol ⇌ UDP + Undecaprenyl-diphospho-N-acetylmuramoyl-(N-acetylglucosamine)-L-alanyl-gamma-D-glutamyl-L-lysyl-D-alanyl-D-alanine  (cytosol)
   Genes: ADJ80_RS05525
   KEGG R05662

7. Undecaprenyl-diphospho-N-acetylmuramoyl-(N-acetylglucosamine)-L-alanyl-gamma-D-glutamyl-L-lysyl-D-alanyl-D-alanine:ammonia ligase (ADP-forming), EC 6.3.5.-
   ATP + NH3 + Undecaprenyl-diphospho-N-acetylmuramoyl-(N-acetylglucosamine)-L-alanyl-gamma-D-glutamyl-L-lysyl-D-alanyl-D-alanine → ADP + Phosphate + H+ + Undecaprenyl-diphospho-N-acetylmuramoyl-(N-acetylglucosamine)-L-alanyl-D-isoglutaminyl-L-lysyl-D-alanyl-D-alanine  (cytosol)
   Genes: ADJ80_RS05250
   KEGG R05030

Subsystem: Peptidoglycan biosynthesis